Cardiolipin Biosynthesis CL(8:0/12:0/i-19:0/22:0) (SMP0668552)

Organism: Rattus norvegicus
Category: Metabolite Pathway / Metabolic
Propagated by homology from SMP0227475

Summary
Cardiolipin (CL) is an important component of the inner mitochondrial membrane where it constitutes about 20% of the total lipid composition. It is essential for the optimal function of numerous enzymes that are involved in mitochondrial energy metabolism (Wikipedia). Cardiolipin biosynthesis occurs mainly in the mitochondria, but there also exists an alternative synthesis route for CDP-diacylglycerol that takes place in the endoplasmic reticulum. This second route may supplement this pathway. All membrane-localized enzymes are coloured dark green in the image. First, dihydroxyacetone phosphate (or glycerone phosphate) from glycolysis is used by the cytosolic enzyme glycerol-3-phosphate dehydrogenase [NAD(+)] to synthesize sn-glycerol 3-phosphate. Second, the mitochondrial outer membrane enzyme glycerol-3-phosphate acyltransferase esterifies an acyl-group to the sn-1 position of sn-glycerol 3-phosphate to form 1-acyl-sn-glycerol 3-phosphate (lysophosphatidic acid or LPA). Third, the enzyme 1-acyl-sn-glycerol-3-phosphate acyltransferase converts LPA into phosphatidic acid (PA or 1,2-diacyl-sn-glycerol 3-phosphate) by esterifying an acyl-group to the sn-2 position of the glycerol backbone. PA is then transferred to the inner mitochondrial membrane to continue cardiolipin synthesis. Fourth, magnesium-dependent phosphatidate cytidylyltransferase catalyzes the conversion of PA into CDP-diacylglycerol. Fifth, CDP-diacylglycerol--glycerol-3-phosphate 3-phosphatidyltransferase synthesizes phosphatidylglycerophosphate (PGP). Sixth, phosphatidylglycerophosphatase and protein-tyrosine phosphatase dephosphorylates PGP to form phosphatidylglycerol (PG). Last, cardiolipin synthase catalyzes the synthesis of cardiolipin by transferring a phosphatidyl group from a second CDP-diacylglycerol to PG. It requires a divalent metal cation cofactor.

References
PMID 15057822, PMID 22673903, PMID 15489334, PMID 15632090